# Bacterial secretion system - Arsenophonus apicola aApi_AU
KEGG pathway aapc03070
Organism: Arsenophonus apicola aApi_AU (Prokaryotes > Bacteria > Enterobacteria > Arsenophonus)
Derived from the reference map by orthology, which does not show that the pathway is active here.
Only part of this genome's gene assignments is listed here.
Class: Environmental Information Processing > Membrane transport

## Genes
secA (QG404_04980): preprotein translocase subunit SecA [K03070; EC 7.4.2.8]
secB (QG404_01610): preprotein translocase subunit SecB [K03071]
secD (QG404_04280): preprotein translocase subunit SecD [K03072]
secE (QG404_14045): preprotein translocase subunit SecE [K03073]
secF (QG404_04285): preprotein translocase subunit SecF [K03074]
secG (QG404_02470): preprotein translocase subunit SecG [K03075]
secY (QG404_13755): preprotein translocase subunit SecY [K03076]
ffh (QG404_11075): signal recognition particle protein [K03106; EC 3.6.5.4]
ftsY (QG404_13375): fused signal recognition particle receptor [K03110]
tatA (QG404_12250): sec-independent protein translocase protein TatA [K03116]
tatB (QG404_12245): sec-independent protein translocase protein TatB [K03117]
tatC (QG404_12240): sec-independent protein translocase protein TatC [K03118]
yajC (QG404_04275): preprotein translocase subunit YajC [K03210]
yidC (QG404_14800): YidC/Oxa1 family membrane protein insertase [K03217]
sctJ (QG404_03295): type III secretion protein J [K03222]
sctJ (QG404_05300): type III secretion protein J [K03222]
QG404_03335: FliI/YscN family ATPase [K03224; EC 7.4.2.8]
sctN (QG404_05390): type III secretion system ATPase SctN [K03224; EC 7.4.2.8]
sctR (QG404_03190): type III secretion protein R [K03226]
sctR (QG404_05370): type III secretion protein R [K03226]
sctT (QG404_03200): type III secretion protein T [K03228]
sctT (QG404_05360): type III secretion protein T [K03228]
tssI (QG404_03120): type VI secretion system secreted protein VgrG [K11904]
tssH (QG404_03165): type VI secretion system protein VasG [K11907]
tolC (QG404_03480): outer membrane channel protein TolC [K12340]
secM (QG404_04975): secretion monitor [K13301]
